SRR22360841_bin.2 (ParkinsonLab/Chicken_microbiome): L-lysine biosynthesis II
Organism: an organism or community that the file does not name
3 reactions and 2 genes.

1. LL-2,6-Diaminoheptanedioate 2-epimerase (rxn01974_c0), EC 5.1.1.7
   LL-2,6-Diaminopimelate <-> meso-2,6-Diaminopimelate  (cytosol)
   Genes: k141_14315_991_248

2. 2,3,4,5-Tetrahydrodipicolinate:NAD+ oxidoreductase (rxn02928_c0), EC 1.17.1.8, 1.3.1.26
   H+ + NADH + (2S,4S)-4-Hydroxy-2,3,4,5-tetrahydrodipicolinate -> H2O + NAD + tetrahydrodipicolinate  (cytosol)
   Genes: k141_6102_35_772

3. 2,3,4,5-Tetrahydrodipicolinate:NADP+ oxidoreductase (rxn02929_c0), EC 1.17.1.8, 1.3.1.26
   H+ + NADPH + (2S,4S)-4-Hydroxy-2,3,4,5-tetrahydrodipicolinate -> H2O + NADP + tetrahydrodipicolinate  (cytosol)
   Genes: k141_6102_35_772

Genes: k141_14315_991_248, k141_6102_35_772